Lactobacillus ruminis DSM 20403 = NBRC 102161 (Tjmoutinho/Lactobacillus): Glycerolipid metabolism
Organism: Ligilactobacillus ruminis DSM 20403 = NBRC 102161
3 reactions and 5 genes.
The model file names no subsystems; reactions are grouped by the subsystem or pathway that their identifiers have in BiGG, VMH, KEGG or MetaCyc, so a group may be only a fragment of its pathway.

1. glycerol:NAD+ 2-oxidoreductase (rxn00762_c), EC 1.1.1.6
   NAD + Glycerol <=> NADH + H+ + Glycerone  (cytosol)
   Genes: 1423798_._5_._peg_._526 or 1423798_._5_._peg_._526

2. ATP:glycerone phosphotransferase (rxn00744_c), EC 2.7.1.29
   ATP + Glycerone <=> ADP + H+ + Glycerone-phosphate  (cytosol)
   Genes: 1423798_._5_._peg_._1672

3. Glycerol:NAD+ oxidoreductase (rxn00763_c), EC 1.1.1.-, 1.1.1.1, 1.1.1.21
   NAD + Glycerol <=> NADH + H+ + D-Glyceraldehyde  (cytosol)
   Genes: 1423798_._5_._peg_._1531 or 1423798_._5_._peg_._1871 or 1423798_._5_._peg_._721